AGORA 1.03 Alcaligenes faecalis subsp. faecalis NCIB 8687: Urea cycle
Organism: Alcaligenes faecalis subsp. faecalis NCIB 8687
8 reactions and 13 genes.

reaction | equation | compartment | EC | gene rule | PMID
ACGS: N-acetylglutamate synthase | Acetyl-CoA + L-glutamate(1-) -> N-acetyl-L-glutamate(2-) + CoA + H+ | cytosol | 2.3.1.1 | 1156918.4.peg.1058 or 1156918.4.peg.1481 or 1156918.4.peg.1758 or 1156918.4.peg.3644 | -
ACODAr: Acetylornithine deacetylase, reversible | N(2)-acetyl-L-ornithine + H2O <-> acetate + Ornithine | cytosol | - | g.24921.CDS.543 | -
CITRH: L Citrulline N5 carbamoyldihydrolase | L-citrulline + H2O + 2 H+ <-> CO2 + Ammonium + Ornithine | cytosol | - | g.24921.CDS.97 | -
OCBT: ornithine carbamoyltransferase | Carbamoyl phosphate + Ornithine <-> L-citrulline + H+ + phosphate | cytosol | 2.1.3.3 | g.24921.CDS.1369 | -
ORNDC: Ornithine Decarboxylase | H+ + Ornithine -> CO2 + Putrescine | cytosol | 4.1.1.17 | ((g.24921.CDS.892 or g.24921.CDS.2074 or g.24921.CDS.897)) or ((g.24921.CDS.3152)) | -
SPMS: Spermidine Synthase | S-Adenosylmethioninamine + Putrescine -> 5-Methylthioadenosine + H+ + Spermidine | cytosol | 2.5.1.16 | g.24921.CDS.2698 | -
AGPR: N-acetyl-g-glutamyl-phosphate reductase | 2-acetamido-5-oxopentanoate + NADP+ + phosphate <-> N-acetyl-L-gamma-glutamyl phosphate(3-) + H+ + NADPH | cytosol | 1.2.1.38 | 1156918.4.peg.1432 | -
G5SADs: L-Glutamate 5-Semialdehyde Dehydratase (Spontaneous) | L-Glutamate 5-semialdehyde -> 1-Pyrroline-5-carboxylate + H2O + H+ | cytosol | - | unknown gene | -

Genes: 1156918.4.peg.1058, 1156918.4.peg.1481, 1156918.4.peg.1758, 1156918.4.peg.3644, g.24921.CDS.543, 1156918.4.peg.1432, g.24921.CDS.97, g.24921.CDS.1369, g.24921.CDS.892, g.24921.CDS.2074, g.24921.CDS.897, g.24921.CDS.3152, g.24921.CDS.2698